Tyrosine Biosynthesis (PW327622)

Organism: Vibrio fluvialis 560
Category: Metabolic
Propagated by homology from PW000806

Description:
Tyrosine is one of the amino acid used in protein synthesis. The tyrosine biosynthesis pathways is connected with the chorismate biosynthesis pathway. Chorismate biosynthesis produce the chorismate, which can further be converted to prephenate by T-protein. Combined with cofactor, NAD, prephenate has been further converted to 4-Hydroxyphenylpyruvic acid by T-protein with generated NADH and carbon dioxide. Tyrosine aminotransferase catalyzes 4-Hydroxyphenylpyruvic acid to tyrosine, and also converts glutamic acid to oxoglutaric acid. Tyrosine will be further catalyzed into various molecules such as 2-iminoacetate, p-Cresol, 5'Deoxyadenosine and L-Methionine; or it will be exported from cell via the lysine exporter.